One subsystem of SRR9275310.asm1 (Gibbons-Lab/2021_microbiome_course_data), a genome-scale metabolic model of an organism or community that the file does not name: 6 reactions and 6 genes.
The model file names no subsystems; reactions are grouped by the subsystem or pathway that their identifiers have in BiGG, VMH, KEGG or MetaCyc, so a group may be only a fragment of its pathway.

reaction | equation | compartment | EC | gene rule | PMID
ABG4t2 | 4-aminobenzoate-glutamate [extracellular space] + H+ [extracellular space] -> 4-aminobenzoate-glutamate [cytosol] + H+ [cytosol] | several | - | k141_194_4 | -
CAt6 | Calcium [cytosol] + Sodium [extracellular space] <-> Calcium [extracellular space] + Sodium [cytosol] | several | - | k141_195_137 | -
GALt2_3 | Beta D-Galactose [extracellular space] + H+ [extracellular space] -> Beta D-Galactose [cytosol] + H+ [cytosol] | several | - | - | -
NAt6 | H+ [extracellular space] + Sodium [extracellular space] -> H+ [cytosol] + Sodium [cytosol] | several | - | k141_1729_5 or k141_728_94 | -
D sorbitol transport in via proton symport | H+ [extracellular space] + D-Sorbitol [extracellular space] -> H+ [cytosol] + D-Sorbitol [cytosol] | several | - | k141_195_148 | -
Major Facilitator(MFS) TCDB:2.A.1.14.6 | Sodium [extracellular space] + Phosphate [extracellular space] -> Sodium [cytosol] + Phosphate [cytosol] | several | - | k141_868_29 | -

Genes: k141_194_4, k141_195_137, k141_1729_5, k141_728_94, k141_195_148, k141_868_29

Subsystem: Secondary transporters